5-aminoimidazole ribonucleotide biosynthesis II in an organism or community that the file does not name
Subsystem of GCA_000024265.1 (dienerlab/2026_strain_course), a genome-scale metabolic model of an organism or community that the file does not name. It holds 3 reactions and 3 genes.

reaction | equation | compartment | EC | gene rule | PMID
rxn00790_c0: 5-phosphoribosylamine:diphosphate phospho-alpha-D-ribosyltransferase (glutamate-amidating) | H2O + PRPP + L-Glutamine → PPi + H+ + L-Glutamate + 5-Phosphoribosylamine | cytosol | 2.4.2.14 | CP001726_1_723 | -
rxn02895_c0: 5-Phospho-D-ribosylamine:glycine ligase (ADP-forming) | ATP + Glycine + 5-Phosphoribosylamine → Phosphate + H+ + ADP + GAR | cytosol | 6.3.4.13 | CP001726_1_35 | -
rxn02937_c0: 2-(Formamido)-N1-(5-phosphoribosyl)acetamidine cyclo-ligase (ADP-forming) | ATP + 5'-Phosphoribosylformylglycinamidine → Phosphate + H+ + ADP + AIR | cytosol | 6.3.3.1 | CP001726_1_724 | -